Ascorbate and aldarate metabolism in [Clostridium] sp. CAG:253 (metagenomic species pangenome msp_0243)
Subsystem of Gut microbiome atlas model msp_0243, a genome-scale metabolic model of [Clostridium] sp. CAG:253 (metagenomic species pangenome msp_0243). It holds 4 reactions.
The model file names no subsystems; reactions are grouped by the subsystem or pathway that their identifiers have in BiGG, VMH, KEGG or MetaCyc, so a group may be only a fragment of its pathway.

1. D-Glucuronolactone:NAD+ oxidoreductase (rxn02122), EC 1.2.1.3
   2 H2O + NAD + Glucurone => NADH + 3 H+ + D-Glucarate  (cytosol)

2. rxn07486, EC 2.7.1.69
   L-Ascorbate + H+ + Protein N-pros-phosphohistidine => Protein histidine + L-Ascorbate 6-phosphate  (cytosol)

3. L-ascorbate 6-phosphate lactonase (rxn07492), EC 3.1.1.-
   H2O + L-Ascorbate 6-phosphate => 3-keto-L-gulonate-6-phosphate  (cytosol)

4. rxn07489, EC 3.1.3.-
   H2O + L-Galactose 1-phosphate => Phosphate + H+ + L-Galactose  (cytosol)